Lactobacillus delbrueckii subsp. jakobsenii ZN7a-9 = DSM 26046 (Tjmoutinho/Lactobacillus): Retinol metabolism
Organism: Lactobacillus delbrueckii subsp. jakobsenii
4 reactions and 4 genes.
The model file names no subsystems; reactions are grouped by the subsystem or pathway that their identifiers have in BiGG, VMH, KEGG or MetaCyc, so a group may be only a fragment of its pathway.

- Palmitoyl-CoA + Retinol ⇌ CoA + Retinol palmitate in the cytosol. Palmitoyl-CoA:retinol O-acyltransferase (EC 2.3.1.76), encoded by 1217420_._6_._peg_._925.
- Retinol + Acyl-CoA ⇌ CoA + H+ + Retinyl ester in the cytosol. Acyl-CoA:retinol O-acyltransferase (EC 2.3.1.76), encoded by 1217420_._6_._peg_._925.
- NAD + Retinol ⇌ NADH + H+ + Retinal in the cytosol. Retinol:NAD+ oxidoreductase (EC 1.1.1.1, 1.1.1.105), encoded by 1217420_._6_._peg_._1182 or 1217420_._6_._peg_._1278 or 1217420_._6_._peg_._1815.
- Palmitoyl-CoA + 11-cis-Retinol ⇌ CoA + 11-cis-Retinyl palmitate in the cytosol. Palmitoyl-CoA:retinol O-acyltransferase (EC 2.3.1.76), encoded by 1217420_._6_._peg_._925.

Genes: 1217420_._6_._peg_._925, 1217420_._6_._peg_._1182, 1217420_._6_._peg_._1278, 1217420_._6_._peg_._1815